370_genome (pavan-kumar-s/community_modelling): TYR-DEG-4HPAC
Organism: an organism or community that the file does not name
18 reactions and 1 gene.

- H2O + O2 + Tryptamine → NH3 + H2O2 + Indoleacetaldehyde in the cytosol. Tryptamine:oxygen oxidoreductase(deaminating)(flavin-containing) (EC 1.4.3.4, 1.4.3.9), encoded by NODE_2_583534_582386.
- H2O + O2 + Tyramine → NH3 + H2O2 + 4-Hydroxyphenylacetaldehyde in the cytosol. Tyramine:oxygen oxidoreductase(deaminating)(flavin-containing) (EC 1.4.3.4, 1.4.3.9), encoded by NODE_2_583534_582386.
- H2O + O2 + Aminoacetone → NH3 + H2O2 + 2-Oxopropanal in the cytosol. Aminoacetone:oxygen oxidoreductase(deaminating)(flavin-containing) (EC 1.4.3.4, 1.4.3.9), encoded by NODE_2_583534_582386.
- H2O + O2 + Arterenol → NH3 + H2O2 + 3,4-Dihydroxymandelaldehyde in the cytosol. 4-[(1R)-2-Amino-1-hydroxyethyl]-1,2-benzenediol:oxygen oxidoreductase(deaminating)(flavin-containing) (EC 1.4.3.4, 1.4.3.9), encoded by NODE_2_583534_582386.
- H2O + O2 + Phenethylamine → NH3 + H2O2 + alpha-Tolualdehyde in the cytosol. Phenethylamine:oxygen oxidoreductase (deaminating) (EC 1.4.3.4, 1.4.3.9), encoded by NODE_2_583534_582386.
- H2O + O2 + Serotonin → NH3 + H2O2 + 5-Hydroxyindoleacetaldehyde in the cytosol. 5-Hydroxytryptamine:oxygen oxidoreductase(deaminating)(flavin-containing) (EC 1.4.3.4, 1.4.3.9), encoded by NODE_2_583534_582386.
- H2O + O2 + L-Adrenaline → H2O2 + Methanamine + 3,4-Dihydroxymandelaldehyde in the cytosol. 4-[(1R)-1-Hydroxy-2-(methylamino)ethyl]-1,2-benzenediol:oxygen oxidoreductase(deaminating)(flavin-containing) (EC 1.4.3.4, 1.4.3.9), encoded by NODE_2_583534_582386.
- H2O + O2 + N-Acetylputrescine → NH3 + H2O2 + N4-Acetylaminobutanal in the cytosol. N-Acetylputrescine:oxygen oxidoreductase(deaminating)(flavin-containing) (EC 1.4.3.4, 1.4.3.9), encoded by NODE_2_583534_582386.
- H2O + O2 + Dopamine → NH3 + H2O2 + Protocatechuatealdehyde in the cytosol. 4-(2-Aminoethyl)-1,2-benzenediol:oxygen oxidoreductase(deaminating)(flavin-containing) (EC 1.4.3.4, 1.4.3.9), encoded by NODE_2_583534_582386.
- H2O + O2 + 3-Methylhistamine → NH3 + H2O2 + Methylimidazoleacetaldehyde in the cytosol. N-Methylhistamine:oxygen oxidoreductase (deaminating) (copper-containing) (EC 1.4.3.4, 1.4.3.9), encoded by NODE_2_583534_582386.
- H2O + O2 + 3-Methoxytyramine → NH3 + H2O2 + 3-Methoxy-4-hydroxyphenylacetaldehyde in the cytosol. 3-Methoxytyramine:oxygen oxidoreductase (deaminating) (copper-containing) (EC 1.4.3.4, 1.4.3.9), encoded by NODE_2_583534_582386.
- H2O + O2 + L-Normetanephrine → NH3 + H2O2 + 3-Methoxy-4-hydroxyphenylglycolaldehyde in the cytosol. L-Normetanephrine:oxygen oxidoreductase (deaminating) (copper-containing) (EC 1.4.3.4, 1.4.3.9), encoded by NODE_2_583534_582386.
- H2O + O2 + L-Metanephrine → H2O2 + Methanamine + 3-Methoxy-4-hydroxyphenylglycolaldehyde in the cytosol. L-Metanephrine:oxygen oxidoreductase (deaminating) (flavin-containing) (EC 1.4.3.4, 1.4.3.9), encoded by NODE_2_583534_582386.
- O2 + 3-Hydroxykynurenamine → NH3 + H2O2 + Quinoline-4,8-diol in the cytosol. 3-Hydroxykynurenamine:oxygen oxidoreductase(deaminating)(flavin-containing) (EC 1.4.3.4, 1.4.3.9), encoded by NODE_2_583534_582386.
- O2 + 5-Hydroxykynurenamine → NH3 + H2O2 + Quinoline-4,6-diol in the cytosol. 5-Hydroxykynurenamine:oxygen oxidoreductase(deaminating)(flavin-containing) (EC 1.4.3.4, 1.4.3.9), encoded by NODE_2_583534_582386.
- H2O + O2 + Didemethylcitalopram → NH3 + H2O2 + Citalopram aldehyde in the cytosol. didemethylcitalopram:oxygen oxidoreductase(deaminating)(flavin-containing) (EC 1.4.3.4, 1.4.3.9), encoded by NODE_2_583534_582386.
- H2O + O2 + Citalopram → H2O2 + Citalopram aldehyde + (CH3)2NH in the cytosol. Citalopram:oxygen oxidoreductase(deaminating)(flavin-containing) (EC 1.4.3.4, 1.4.3.9), encoded by NODE_2_583534_582386.
- H2O + O2 + Demethylcitalopram → H2O2 + Methanamine + Citalopram aldehyde in the cytosol. Demethylcitalopram:oxygen oxidoreductase(deaminating)(flavin-containing) (EC 1.4.3.4, 1.4.3.9), encoded by NODE_2_583534_582386.